A KEGG organism pathway
Organism: Archaeon GW2011_AR10 (Prokaryotes > Archaea > unclassified Archaea)
Genes are placed on KEGG's reference pathway by orthology. The organism may not use every step.

## Reaction sequence 1
1) UMP <=> UDP. ATP + UMP <=> ADP + UDP (R00158, EC 2.7.4.22). Catalysed by uridylate kinase: QT03_C0001G1297.
2) UDP <=> UTP. ATP + UDP <=> ADP + UTP (R00156, EC 2.7.4.6). Catalysed by nucleoside-diphosphate kinase: QT03_C0001G0898.
3) UTP => CTP. ATP + UTP + Ammonia <=> ADP + Orthophosphate + CTP (R00571, EC 6.3.4.2). Catalysed by CTP synthase: pyrG (QT03_C0001G0249). Alternatively: ATP + UTP + L-Glutamine + H2O <=> ADP + Orthophosphate + CTP + L-Glutamate (R00573, EC 6.3.4.2). Catalysed by CTP synthase: pyrG.
4) CTP <=> CDP. ATP + CDP <=> ADP + CTP (R00570, EC 2.7.4.6). Catalysed by nucleoside-diphosphate kinase: QT03_C0001G0898.

## Reaction sequence 2
1) IMP => N6-(1,2-Dicarboxyethyl)-AMP. GTP + IMP + L-Aspartate <=> GDP + Orthophosphate + N6-(1,2-Dicarboxyethyl)-AMP (R01135, EC 6.3.4.4). Catalysed by adenylosuccinate synthase: purA (QT03_C0001G0317).
2) N6-(1,2-Dicarboxyethyl)-AMP => AMP. N6-(1,2-Dicarboxyethyl)-AMP <=> Fumarate + AMP (R01083, EC 4.3.2.2). Catalysed by adenylosuccinate lyase: QT03_C0001G0323.
3) AMP <=> ADP. ATP + AMP <=> 2 ADP (R00127, EC 2.7.4.3). Catalysed by adenylate kinase: QT03_C0001G0340; adenylate kinase: QT03_C0001G0950.
4) ADP <=> ATP. ATP + NDP <=> ADP + Nucleoside triphosphate (R00331, EC 2.7.4.6). Catalysed by nucleoside-diphosphate kinase: QT03_C0001G0898.

## Reaction sequence 3
1) ADP => dADP. dADP + Thioredoxin disulfide + H2O <=> Thioredoxin + ADP (R02017, EC 1.17.4.1). Catalysed by ribonucleoside-diphosphate reductase alpha chain: QT03_C0001G0110.
2) dADP <=> dATP. ATP + dADP <=> ADP + dATP (R01137, EC 2.7.4.6). Catalysed by nucleoside-diphosphate kinase: QT03_C0001G0898.
3) New starting compound: GDP => dGDP. dGDP + Thioredoxin disulfide + H2O <=> GDP + Thioredoxin (R02019, EC 1.17.4.1). Catalysed by ribonucleoside-diphosphate reductase alpha chain: QT03_C0001G0110.
4) dGDP <=> dGTP. ATP + dGDP <=> ADP + dGTP (R01857, EC 2.7.4.6). Catalysed by nucleoside-diphosphate kinase: QT03_C0001G0898.
5) New starting compound: CDP => dCDP. dCDP + Thioredoxin disulfide + H2O <=> Thioredoxin + CDP (R02024, EC 1.17.4.1). Catalysed by ribonucleoside-diphosphate reductase alpha chain: QT03_C0001G0110.
6) dCDP <=> dCTP. ATP + dCDP <=> ADP + dCTP (R02326, EC 2.7.4.6). Catalysed by nucleoside-diphosphate kinase: QT03_C0001G0898.
7) New starting compound: UDP <=> dUDP. dUDP + Thioredoxin disulfide + H2O <=> Thioredoxin + UDP (R02018, EC 1.17.4.1). Catalysed by ribonucleoside-diphosphate reductase alpha chain: QT03_C0001G0110.
8) dUDP <=> dUTP. ATP + dUDP <=> ADP + dUTP (R02331, EC 2.7.4.6). Catalysed by nucleoside-diphosphate kinase: QT03_C0001G0898.

## Reaction sequence 4 (genes listed for only part of it)
1) UDP <=> dUDP. Reaction R02018 (QT03_C0001G0110), as in step 7 of reaction sequence 3.
2) dUDP <=> dUTP. Reaction R02331 (QT03_C0001G0898), as in step 8 of reaction sequence 3.
3) dUTP => dUMP. dUTP + H2O <=> dUMP + Diphosphate (R02100, EC 3.6.1.23). Catalysed by dUTP diphosphatase: QT03_C0001G0899.
4) dUMP => dTMP. Reaction R02101 or R06613. No gene is listed for this step.
5) dTMP => dTDP. ATP + dTMP <=> ADP + dTDP (R02094, EC 2.7.4.9). Catalysed by dTMP kinase: QT03_C0001G1153.
6) dTDP <=> dTTP. ATP + dTDP <=> ADP + dTTP (R02093, EC 2.7.4.6). Catalysed by nucleoside-diphosphate kinase: QT03_C0001G0898.

## Reaction sequence 5 (genes listed for only part of it)
1) IMP => Xanthosine 5'-phosphate. IMP + NAD+ + H2O <=> Xanthosine 5'-phosphate + NADH + H+ (R01130, EC 1.1.1.205). Catalysed by IMP dehydrogenase: QT03_C0001G0439.
2) Xanthosine 5'-phosphate => GMP. ATP + Xanthosine 5'-phosphate + Ammonia <=> AMP + Diphosphate + GMP (R01230, EC 6.3.5.2). Catalysed by GMP synthase (glutamine-hydrolysing): guaA (QT03_C0001G0465). Alternatively: ATP + Xanthosine 5'-phosphate + L-Glutamine + H2O <=> AMP + Diphosphate + GMP + L-Glutamate (R01231, EC 6.3.5.2). Catalysed by GMP synthase (glutamine-hydrolysing): guaA.
3) GMP <=> GDP. Reaction R00332. No gene is listed for this step.
4) GDP <=> GTP. ATP + GDP <=> ADP + GTP (R00330, EC 2.7.4.6). Catalysed by nucleoside-diphosphate kinase: QT03_C0001G0898.

## Further reactions
* AMP => Adenine. AMP + Orthophosphate <=> Adenine + D-Ribose 1,5-bisphosphate (R10836, EC 2.4.2.57). Catalysed by AMP phosphorylase: QT03_C0001G0516.
* UMP => Uracil. UMP + Orthophosphate <=> Uracil + D-Ribose 1,5-bisphosphate (R10838, EC 2.4.2.57). Catalysed by AMP phosphorylase: QT03_C0001G0516.
* CMP <=> CDP. ATP + CMP <=> ADP + CDP (R00512, EC 2.7.4.25). Catalysed by CMP/dCMP kinase: QT03_C0001G0396.
* CMP => Cytosine. CMP + Orthophosphate <=> Cytosine + D-Ribose 1,5-bisphosphate (R10837, EC 2.4.2.57). Catalysed by AMP phosphorylase: QT03_C0001G0516.
* dCMP => dUMP. dCMP + H2O <=> dUMP + Ammonia (R01663, EC 3.5.4.12). Catalysed by dCMP deaminase: QT03_C0001G0820.
* dUMP => dUDP. ATP + dUMP <=> ADP + dUDP (R02098, EC 2.7.4.9). Catalysed by dTMP kinase: QT03_C0001G1153.
* dCMP <=> dCDP. ATP + dCMP <=> ADP + dCDP (R01665, EC 2.7.4.25). Catalysed by CMP/dCMP kinase: QT03_C0001G0396.
* XTP => Xanthosine 5'-phosphate. XTP + H2O <=> Xanthosine 5'-phosphate + Diphosphate (R02720, EC 3.6.1.66). Catalysed by XTP/dITP diphosphohydrolase: QT03_C0001G0016, QT03_C0001G0119.
* dIDP <=> dITP. ATP + dIDP <=> ADP + dITP (R03530, EC 2.7.4.6). Catalysed by nucleoside-diphosphate kinase: QT03_C0001G0898.
* dITP => 2'-Deoxyinosine 5'-phosphate. dITP + H2O <=> 2'-Deoxyinosine 5'-phosphate + Diphosphate (R03531, EC 3.6.1.66). Catalysed by XTP/dITP diphosphohydrolase: QT03_C0001G0016, QT03_C0001G0119.
* IDP <=> ITP. ATP + IDP <=> ADP + ITP (R00722, EC 2.7.4.6). Catalysed by nucleoside-diphosphate kinase: QT03_C0001G0898.
* dAMP <=> dADP. ATP + dAMP <=> ADP + dADP (R01547, EC 2.7.4.3). Catalysed by adenylate kinase: QT03_C0001G0340; adenylate kinase: QT03_C0001G0950.

Name of this pathway: Nucleotide metabolism - Archaeon GW2011_AR10
KEGG pathway agw01232
Class: Pathway map

## Modules complete in this genome
* Adenine ribonucleotide biosynthesis, IMP => ADP,ATP (M00049)
* Pyrimidine ribonucleotide biosynthesis, UMP => UDP/UTP,CDP/CTP (M00052)
